Carbon fixation in photosynthetic organisms in Gardnerella vaginalis JCP7275
Subsystem of 1261057.4 (emmamglass/bacterialvaginosis_interactions), a genome-scale metabolic model of Gardnerella vaginalis JCP7275. It holds 3 reactions and 4 genes.
The model file names no subsystems; reactions are grouped by the subsystem or pathway that their identifiers have in BiGG, VMH, KEGG or MetaCyc, so a group may be only a fragment of its pathway.
The model names genes by KEGG entries, such as apv:Apar_0129. These are probably homologs, not this organism's own genes.

- D-fructose-6-phosphate + Glyceraldehyde3-phosphate <=> D-Xylulose5-phosphate + D-Erythrose4-phosphate in the cytosol. Transketolase, Putative (EC 2.2.1.1), encoded by apv:Apar_0129 or gvg:HMPREF0421_20791.
- D-Erythrose4-phosphate + Glycerone-phosphate <=> Sedoheptulose 1,7-bisphosphate in the cytosol. Sedoheptulose 1,7-Bisphosphate D-Glyceraldehyde-3-Phosphate-Lyase (EC 4.1.2.-, 4.1.2.13), encoded by gvg:HMPREF0421_20056.
- 6-O-phosphonato-beta-D-fructofuranose + Phosphate => H2O + Acetylphosphate + D-Erythrose4-phosphate in the cytosol. D-fructose-6-phosphate D-erythrose-4-phosphate-lyase (adding phosphate, acetyl-phosphate-forming) (EC 4.1.2.22), encoded by gvg:HMPREF0421_20576.

Genes: gvg:HMPREF0421_20056, apv:Apar_0129, gvg:HMPREF0421_20791, gvg:HMPREF0421_20576